AGORA2 Enterococcus faecium E2134: Phenylalanine metabolism
Organism: Enterococcus faecium E2134
12 reactions and 14 genes.

1. 3-deoxy-D-arabino-heptulosonate 7-phosphate synthetase (DDPA), EC 4.1.2.15
   D-Erythrose 4-phosphate + H2O + Phosphoenolpyruvate → 2-Dehydro-3-deoxy-D-arabino-heptonate 7-phosphate + phosphate  (cytosol)
   Genes: unknown genes and OKE_RS11600

2. 3-dehydroquinate synthase (DHQS), EC 4.2.3.4
   2-Dehydro-3-deoxy-D-arabino-heptonate 7-phosphate → 3-Dehydroquinate + phosphate  (cytosol)
   Genes: OKE_RS11595

3. 3-dehydroquinate dehydratase, irreversible (DHQTi), EC 4.2.1.10
   3-Dehydroquinate → 3-Dehydroshikimate + H2O  (cytosol)
   Genes: OKE_RS12530

4. shikimate dehydrogenase (SHK3Dr), EC 1.1.1.25
   3-Dehydroshikimate + H+ + NADPH ⇌ NADP+ + Shikimate  (cytosol)
   Genes: OKE_RS10585

5. shikimate kinase (SHKK), EC 2.7.1.71
   ATP + Shikimate → ADP + H+ + Shikimate 5-phosphate  (cytosol)
   Genes: 1138919.3.1131_1.peg

6. 3-phosphoshikimate 1-carboxyvinyltransferase (PSCVT), EC 2.5.1.19
   Phosphoenolpyruvate + Shikimate 5-phosphate ⇌ 5-O-(1-Carboxyvinyl)-3-phosphoshikimate + phosphate  (cytosol)
   Genes: 1138919.3.1132_6.peg

7. chorismate synthase (CHORS), EC 4.2.3.5
   5-O-(1-Carboxyvinyl)-3-phosphoshikimate → chorismate + phosphate  (cytosol)
   Genes: 1138919.3.1134_9.peg

8. chorismate mutase (CHORM), EC 5.4.99.5
   chorismate → Prephenate  (cytosol)
   Genes: 1138919.3.2047_10.peg

9. L-arogenate:2-oxoglutarate aminotransferase (LARGNAT), EC 2.6.1.57
   L-Arogenate + Oxaloacetate ⇌ L-aspartate + Prephenate  (cytosol)
   Genes: 1138919.3.1389_21.peg or 1138919.3.1543_21.peg or 1138919.3.1743_21.peg or 1138919.3.263_21.peg

10. prephenate dehydratase (PPNDH), EC 4.2.1.51
   H+ + Prephenate → CO2 + H2O + keto-phenylpyruvate  (cytosol)
   Genes: 1138919.3.1130_13.peg

11. Phenylalanine Transaminase (PHETA1), EC 2.6.1.1, 2.6.1.42, 2.6.1.5, 2.6.1.57, 2.6.1.58, 2.6.1.9
   2-Oxoglutarate + L-phenylalanine ⇌ L-glutamate + keto-phenylpyruvate  (cytosol)
   Genes: 1138919.3.1389_21.peg or 1138919.3.1543_21.peg or 1138919.3.1743_21.peg or 1138919.3.263_21.peg

12. 4-hydroxy-2-oxopentanoate aldolase (HOPNTAL), EC 4.1.3.39
   4-Hydroxy-2-oxopentanoate → Acetaldehyde + Pyruvate  (cytosol)
   Genes: OKE_RS12980